Diacylglycerol kinase iota (gene DGKI, UniProt O75912, HMDBP00240, locus 7q32.3-q33); also called DAG kinase iota, DGK-iota, Diglyceride kinase iota (part 8 of 13)

Organism: Homo sapiens

Associated metabolites:
PA(20:4(6E,8Z,11Z,14Z)-OH(5S)/16:1(9Z)); PA(20:4(6E,8Z,11Z,14Z)-OH(5S)/17:0); PA(20:4(6E,8Z,11Z,14Z)-OH(5S)/18:0); PA(20:4(6E,8Z,11Z,14Z)-OH(5S)/18:1(11Z)); PA(20:4(6E,8Z,11Z,14Z)-OH(5S)/18:1(9Z)); PA(20:4(6E,8Z,11Z,14Z)-OH(5S)/18:2(9Z,11Z)); PA(20:4(6E,8Z,11Z,14Z)-OH(5S)/18:2(9Z,12Z)); PA(20:4(6E,8Z,11Z,14Z)-OH(5S)/18:3(6Z,9Z,12Z)); PA(20:4(6E,8Z,11Z,14Z)-OH(5S)/18:3(9Z,12Z,15Z)); PA(20:4(6E,8Z,11Z,14Z)-OH(5S)/18:4(6Z,9Z,12Z,15Z)); PA(20:4(6E,8Z,11Z,14Z)-OH(5S)/19:0); PA(20:4(6E,8Z,11Z,14Z)-OH(5S)/19:2(10Z,13Z)); PA(20:4(6E,8Z,11Z,14Z)-OH(5S)/20:0); PA(20:4(6E,8Z,11Z,14Z)-OH(5S)/20:1(11Z)); PA(20:4(6E,8Z,11Z,14Z)-OH(5S)/20:2(11Z,14Z)); PA(20:4(6E,8Z,11Z,14Z)-OH(5S)/20:3(5Z,8Z,11Z)); PA(20:4(6E,8Z,11Z,14Z)-OH(5S)/20:3(8Z,11Z,14Z)); PA(20:4(6E,8Z,11Z,14Z)-OH(5S)/20:4(5Z,8Z,11Z,14Z)); PA(20:4(6E,8Z,11Z,14Z)-OH(5S)/20:4(8Z,11Z,14Z,17Z)); PA(20:4(6E,8Z,11Z,14Z)-OH(5S)/20:5(5Z,8Z,11Z,14Z,17Z)); PA(20:4(6E,8Z,11Z,14Z)-OH(5S)/21:0); PA(20:4(6E,8Z,11Z,14Z)-OH(5S)/22:0); PA(20:4(6E,8Z,11Z,14Z)-OH(5S)/22:1(13Z)); PA(20:4(6E,8Z,11Z,14Z)-OH(5S)/22:2(13Z,16Z)); PA(20:4(6E,8Z,11Z,14Z)-OH(5S)/22:4(7Z,10Z,13Z,16Z)); PA(20:4(6E,8Z,11Z,14Z)-OH(5S)/22:5(4Z,7Z,10Z,13Z,16Z)); PA(20:4(6E,8Z,11Z,14Z)-OH(5S)/22:5(7Z,10Z,13Z,16Z,19Z)); PA(20:4(6E,8Z,11Z,14Z)-OH(5S)/22:6(4Z,7Z,10Z,13Z,16Z,19Z)); PA(20:4(6E,8Z,11Z,14Z)-OH(5S)/24:0); PA(20:4(6E,8Z,11Z,14Z)-OH(5S)/24:1(15Z)); PA(20:4(6E,8Z,11Z,14Z)-OH(5S)/2:0); PA(20:4(6E,8Z,11Z,14Z)-OH(5S)/8:0); PA(20:4(6E,8Z,11Z,14Z)-OH(5S)/a-13:0); PA(20:4(6E,8Z,11Z,14Z)-OH(5S)/a-15:0); PA(20:4(6E,8Z,11Z,14Z)-OH(5S)/a-17:0); PA(20:4(6E,8Z,11Z,14Z)-OH(5S)/a-21:0); PA(20:4(6E,8Z,11Z,14Z)-OH(5S)/a-25:0); PA(20:4(6E,8Z,11Z,14Z)-OH(5S)/i-12:0); PA(20:4(6E,8Z,11Z,14Z)-OH(5S)/i-13:0); PA(20:4(6E,8Z,11Z,14Z)-OH(5S)/i-14:0); PA(20:4(6E,8Z,11Z,14Z)-OH(5S)/i-15:0); PA(20:4(6E,8Z,11Z,14Z)-OH(5S)/i-16:0); PA(20:4(6E,8Z,11Z,14Z)-OH(5S)/i-17:0); PA(20:4(6E,8Z,11Z,14Z)-OH(5S)/i-18:0); PA(20:4(6E,8Z,11Z,14Z)-OH(5S)/i-19:0); PA(20:4(6E,8Z,11Z,14Z)-OH(5S)/i-20:0); PA(20:4(6E,8Z,11Z,14Z)-OH(5S)/i-21:0); PA(20:4(6E,8Z,11Z,14Z)-OH(5S)/i-22:0); PA(20:4(6E,8Z,11Z,14Z)-OH(5S)/i-24:0); PA(20:4(6E,8Z,11Z,14Z)-OH(5S)/P-16:0); PA(20:4(6Z,8E,10E,14Z)-2OH(5S,12R)/10:0); PA(20:4(6Z,8E,10E,14Z)-2OH(5S,12R)/12:0); PA(20:4(6Z,8E,10E,14Z)-2OH(5S,12R)/13:0); PA(20:4(6Z,8E,10E,14Z)-2OH(5S,12R)/14:0); PA(20:4(6Z,8E,10E,14Z)-2OH(5S,12R)/14:1(9Z)); PA(20:4(6Z,8E,10E,14Z)-2OH(5S,12R)/15:0); PA(20:4(6Z,8E,10E,14Z)-2OH(5S,12R)/16:0); PA(20:4(6Z,8E,10E,14Z)-2OH(5S,12R)/16:1(9Z)); PA(20:4(6Z,8E,10E,14Z)-2OH(5S,12R)/17:0); PA(20:4(6Z,8E,10E,14Z)-2OH(5S,12R)/18:0); PA(20:4(6Z,8E,10E,14Z)-2OH(5S,12R)/18:1(11Z)); PA(20:4(6Z,8E,10E,14Z)-2OH(5S,12R)/18:1(9Z)); PA(20:4(6Z,8E,10E,14Z)-2OH(5S,12R)/18:2(9Z,11Z)); PA(20:4(6Z,8E,10E,14Z)-2OH(5S,12R)/18:2(9Z,12Z)); PA(20:4(6Z,8E,10E,14Z)-2OH(5S,12R)/18:3(6Z,9Z,12Z)); PA(20:4(6Z,8E,10E,14Z)-2OH(5S,12R)/18:3(9Z,12Z,15Z)); PA(20:4(6Z,8E,10E,14Z)-2OH(5S,12R)/18:4(6Z,9Z,12Z,15Z)); PA(20:4(6Z,8E,10E,14Z)-2OH(5S,12R)/19:0); PA(20:4(6Z,8E,10E,14Z)-2OH(5S,12R)/19:2(10Z,13Z)); PA(20:4(6Z,8E,10E,14Z)-2OH(5S,12R)/20:0); PA(20:4(6Z,8E,10E,14Z)-2OH(5S,12R)/20:1(11Z)); PA(20:4(6Z,8E,10E,14Z)-2OH(5S,12R)/20:2(11Z,14Z)); PA(20:4(6Z,8E,10E,14Z)-2OH(5S,12R)/20:3(5Z,8Z,11Z)); PA(20:4(6Z,8E,10E,14Z)-2OH(5S,12R)/20:3(8Z,11Z,14Z)); PA(20:4(6Z,8E,10E,14Z)-2OH(5S,12R)/20:4(5Z,8Z,11Z,14Z)); PA(20:4(6Z,8E,10E,14Z)-2OH(5S,12R)/20:4(8Z,11Z,14Z,17Z)); PA(20:4(6Z,8E,10E,14Z)-2OH(5S,12R)/20:5(5Z,8Z,11Z,14Z,17Z)); PA(20:4(6Z,8E,10E,14Z)-2OH(5S,12R)/21:0); PA(20:4(6Z,8E,10E,14Z)-2OH(5S,12R)/22:0); PA(20:4(6Z,8E,10E,14Z)-2OH(5S,12R)/22:1(13Z)); PA(20:4(6Z,8E,10E,14Z)-2OH(5S,12R)/22:2(13Z,16Z)); PA(20:4(6Z,8E,10E,14Z)-2OH(5S,12R)/22:4(7Z,10Z,13Z,16Z)); PA(20:4(6Z,8E,10E,14Z)-2OH(5S,12R)/22:5(4Z,7Z,10Z,13Z,16Z)); PA(20:4(6Z,8E,10E,14Z)-2OH(5S,12R)/22:5(7Z,10Z,13Z,16Z,19Z)); PA(20:4(6Z,8E,10E,14Z)-2OH(5S,12R)/22:6(4Z,7Z,10Z,13Z,16Z,19Z)); PA(20:4(6Z,8E,10E,14Z)-2OH(5S,12R)/24:0); PA(20:4(6Z,8E,10E,14Z)-2OH(5S,12R)/24:1(15Z)); PA(20:4(6Z,8E,10E,14Z)-2OH(5S,12R)/2:0); PA(20:4(6Z,8E,10E,14Z)-2OH(5S,12R)/8:0); PA(20:4(6Z,8E,10E,14Z)-2OH(5S,12R)/a-13:0); PA(20:4(6Z,8E,10E,14Z)-2OH(5S,12R)/a-15:0); PA(20:4(6Z,8E,10E,14Z)-2OH(5S,12R)/a-17:0); PA(20:4(6Z,8E,10E,14Z)-2OH(5S,12R)/a-21:0); PA(20:4(6Z,8E,10E,14Z)-2OH(5S,12R)/a-25:0); PA(20:4(6Z,8E,10E,14Z)-2OH(5S,12R)/i-12:0); PA(20:4(6Z,8E,10E,14Z)-2OH(5S,12R)/i-13:0); PA(20:4(6Z,8E,10E,14Z)-2OH(5S,12R)/i-14:0); PA(20:4(6Z,8E,10E,14Z)-2OH(5S,12R)/i-15:0); PA(20:4(6Z,8E,10E,14Z)-2OH(5S,12R)/i-16:0); PA(20:4(6Z,8E,10E,14Z)-2OH(5S,12R)/i-17:0); PA(20:4(6Z,8E,10E,14Z)-2OH(5S,12R)/i-18:0); PA(20:4(6Z,8E,10E,14Z)-2OH(5S,12R)/i-19:0); PA(20:4(6Z,8E,10E,14Z)-2OH(5S,12R)/i-20:0); PA(20:4(6Z,8E,10E,14Z)-2OH(5S,12R)/i-21:0); PA(20:4(6Z,8E,10E,14Z)-2OH(5S,12R)/i-22:0); PA(20:4(6Z,8E,10E,14Z)-2OH(5S,12R)/i-24:0); PA(20:4(6Z,8E,10E,14Z)-2OH(5S,12R)/P-16:0); PA(20:4(7E,9E,11Z,13E)-3OH(5S,6R,15S)/10:0); PA(20:4(7E,9E,11Z,13E)-3OH(5S,6R,15S)/12:0); PA(20:4(7E,9E,11Z,13E)-3OH(5S,6R,15S)/13:0); PA(20:4(7E,9E,11Z,13E)-3OH(5S,6R,15S)/14:0); PA(20:4(7E,9E,11Z,13E)-3OH(5S,6R,15S)/14:1(9Z)); PA(20:4(7E,9E,11Z,13E)-3OH(5S,6R,15S)/15:0); PA(20:4(7E,9E,11Z,13E)-3OH(5S,6R,15S)/16:0); PA(20:4(7E,9E,11Z,13E)-3OH(5S,6R,15S)/16:1(9Z)); PA(20:4(7E,9E,11Z,13E)-3OH(5S,6R,15S)/17:0); PA(20:4(7E,9E,11Z,13E)-3OH(5S,6R,15S)/18:0); PA(20:4(7E,9E,11Z,13E)-3OH(5S,6R,15S)/18:1(11Z)); PA(20:4(7E,9E,11Z,13E)-3OH(5S,6R,15S)/18:1(9Z)); PA(20:4(7E,9E,11Z,13E)-3OH(5S,6R,15S)/18:2(9Z,11Z)); PA(20:4(7E,9E,11Z,13E)-3OH(5S,6R,15S)/18:2(9Z,12Z)); PA(20:4(7E,9E,11Z,13E)-3OH(5S,6R,15S)/18:3(6Z,9Z,12Z)); PA(20:4(7E,9E,11Z,13E)-3OH(5S,6R,15S)/18:3(9Z,12Z,15Z)); PA(20:4(7E,9E,11Z,13E)-3OH(5S,6R,15S)/18:4(6Z,9Z,12Z,15Z)); PA(20:4(7E,9E,11Z,13E)-3OH(5S,6R,15S)/19:0); PA(20:4(7E,9E,11Z,13E)-3OH(5S,6R,15S)/19:2(10Z,13Z)); PA(20:4(7E,9E,11Z,13E)-3OH(5S,6R,15S)/20:0); PA(20:4(7E,9E,11Z,13E)-3OH(5S,6R,15S)/20:1(11Z)); PA(20:4(7E,9E,11Z,13E)-3OH(5S,6R,15S)/20:2(11Z,14Z)); PA(20:4(7E,9E,11Z,13E)-3OH(5S,6R,15S)/20:3(5Z,8Z,11Z)); PA(20:4(7E,9E,11Z,13E)-3OH(5S,6R,15S)/20:3(8Z,11Z,14Z)); PA(20:4(7E,9E,11Z,13E)-3OH(5S,6R,15S)/20:4(5Z,8Z,11Z,14Z)); PA(20:4(7E,9E,11Z,13E)-3OH(5S,6R,15S)/20:4(8Z,11Z,14Z,17Z)); PA(20:4(7E,9E,11Z,13E)-3OH(5S,6R,15S)/20:5(5Z,8Z,11Z,14Z,17Z)); PA(20:4(7E,9E,11Z,13E)-3OH(5S,6R,15S)/21:0); PA(20:4(7E,9E,11Z,13E)-3OH(5S,6R,15S)/22:0); PA(20:4(7E,9E,11Z,13E)-3OH(5S,6R,15S)/22:1(13Z)); PA(20:4(7E,9E,11Z,13E)-3OH(5S,6R,15S)/22:2(13Z,16Z)); PA(20:4(7E,9E,11Z,13E)-3OH(5S,6R,15S)/22:4(7Z,10Z,13Z,16Z)); PA(20:4(7E,9E,11Z,13E)-3OH(5S,6R,15S)/22:5(4Z,7Z,10Z,13Z,16Z)); PA(20:4(7E,9E,11Z,13E)-3OH(5S,6R,15S)/22:5(7Z,10Z,13Z,16Z,19Z)); PA(20:4(7E,9E,11Z,13E)-3OH(5S,6R,15S)/22:6(4Z,7Z,10Z,13Z,16Z,19Z)); PA(20:4(7E,9E,11Z,13E)-3OH(5S,6R,15S)/24:0); PA(20:4(7E,9E,11Z,13E)-3OH(5S,6R,15S)/24:1(15Z)); PA(20:4(7E,9E,11Z,13E)-3OH(5S,6R,15S)/2:0); PA(20:4(7E,9E,11Z,13E)-3OH(5S,6R,15S)/8:0); PA(20:4(7E,9E,11Z,13E)-3OH(5S,6R,15S)/a-13:0); PA(20:4(7E,9E,11Z,13E)-3OH(5S,6R,15S)/a-15:0); PA(20:4(7E,9E,11Z,13E)-3OH(5S,6R,15S)/a-17:0); PA(20:4(7E,9E,11Z,13E)-3OH(5S,6R,15S)/a-21:0); PA(20:4(7E,9E,11Z,13E)-3OH(5S,6R,15S)/a-25:0); PA(20:4(7E,9E,11Z,13E)-3OH(5S,6R,15S)/i-12:0); PA(20:4(7E,9E,11Z,13E)-3OH(5S,6R,15S)/i-13:0); PA(20:4(7E,9E,11Z,13E)-3OH(5S,6R,15S)/i-14:0); PA(20:4(7E,9E,11Z,13E)-3OH(5S,6R,15S)/i-15:0); PA(20:4(7E,9E,11Z,13E)-3OH(5S,6R,15S)/i-16:0); PA(20:4(7E,9E,11Z,13E)-3OH(5S,6R,15S)/i-17:0); PA(20:4(7E,9E,11Z,13E)-3OH(5S,6R,15S)/i-18:0); PA(20:4(7E,9E,11Z,13E)-3OH(5S,6R,15S)/i-19:0); PA(20:4(7E,9E,11Z,13E)-3OH(5S,6R,15S)/i-20:0); PA(20:4(7E,9E,11Z,13E)-3OH(5S,6R,15S)/i-21:0); PA(20:4(7E,9E,11Z,13E)-3OH(5S,6R,15S)/i-22:0); PA(20:4(7E,9E,11Z,13E)-3OH(5S,6R,15S)/i-24:0); PA(20:4(7E,9E,11Z,13E)-3OH(5S,6R,15S)/P-16:0); PA(20:4(8Z,11Z,14Z,17Z)-2OH(5S,6R)/10:0); PA(20:4(8Z,11Z,14Z,17Z)-2OH(5S,6R)/12:0); PA(20:4(8Z,11Z,14Z,17Z)-2OH(5S,6R)/13:0); PA(20:4(8Z,11Z,14Z,17Z)-2OH(5S,6R)/14:0); PA(20:4(8Z,11Z,14Z,17Z)-2OH(5S,6R)/14:1(9Z)); PA(20:4(8Z,11Z,14Z,17Z)-2OH(5S,6R)/15:0); PA(20:4(8Z,11Z,14Z,17Z)-2OH(5S,6R)/16:0); PA(20:4(8Z,11Z,14Z,17Z)-2OH(5S,6R)/16:1(9Z)); PA(20:4(8Z,11Z,14Z,17Z)-2OH(5S,6R)/17:0); PA(20:4(8Z,11Z,14Z,17Z)-2OH(5S,6R)/18:0); PA(20:4(8Z,11Z,14Z,17Z)-2OH(5S,6R)/18:1(11Z)); PA(20:4(8Z,11Z,14Z,17Z)-2OH(5S,6R)/18:1(9Z)); PA(20:4(8Z,11Z,14Z,17Z)-2OH(5S,6R)/18:2(9Z,11Z)); PA(20:4(8Z,11Z,14Z,17Z)-2OH(5S,6R)/18:2(9Z,12Z)); PA(20:4(8Z,11Z,14Z,17Z)-2OH(5S,6R)/18:3(6Z,9Z,12Z)); PA(20:4(8Z,11Z,14Z,17Z)-2OH(5S,6R)/18:3(9Z,12Z,15Z)); PA(20:4(8Z,11Z,14Z,17Z)-2OH(5S,6R)/18:4(6Z,9Z,12Z,15Z)); PA(20:4(8Z,11Z,14Z,17Z)-2OH(5S,6R)/19:0); PA(20:4(8Z,11Z,14Z,17Z)-2OH(5S,6R)/19:2(10Z,13Z)); PA(20:4(8Z,11Z,14Z,17Z)-2OH(5S,6R)/20:0); PA(20:4(8Z,11Z,14Z,17Z)-2OH(5S,6R)/20:1(11Z)); PA(20:4(8Z,11Z,14Z,17Z)-2OH(5S,6R)/20:2(11Z,14Z)); PA(20:4(8Z,11Z,14Z,17Z)-2OH(5S,6R)/20:3(5Z,8Z,11Z)); PA(20:4(8Z,11Z,14Z,17Z)-2OH(5S,6R)/20:3(8Z,11Z,14Z)); PA(20:4(8Z,11Z,14Z,17Z)-2OH(5S,6R)/20:4(5Z,8Z,11Z,14Z)); PA(20:4(8Z,11Z,14Z,17Z)-2OH(5S,6R)/20:4(8Z,11Z,14Z,17Z)); PA(20:4(8Z,11Z,14Z,17Z)-2OH(5S,6R)/20:5(5Z,8Z,11Z,14Z,17Z)); PA(20:4(8Z,11Z,14Z,17Z)-2OH(5S,6R)/21:0); PA(20:4(8Z,11Z,14Z,17Z)-2OH(5S,6R)/22:0); PA(20:4(8Z,11Z,14Z,17Z)-2OH(5S,6R)/22:1(13Z)); PA(20:4(8Z,11Z,14Z,17Z)-2OH(5S,6R)/22:2(13Z,16Z)); PA(20:4(8Z,11Z,14Z,17Z)-2OH(5S,6R)/22:4(7Z,10Z,13Z,16Z)); PA(20:4(8Z,11Z,14Z,17Z)-2OH(5S,6R)/22:5(4Z,7Z,10Z,13Z,16Z)); PA(20:4(8Z,11Z,14Z,17Z)-2OH(5S,6R)/22:5(7Z,10Z,13Z,16Z,19Z)); PA(20:4(8Z,11Z,14Z,17Z)-2OH(5S,6R)/22:6(4Z,7Z,10Z,13Z,16Z,19Z)); PA(20:4(8Z,11Z,14Z,17Z)-2OH(5S,6R)/24:0); PA(20:4(8Z,11Z,14Z,17Z)-2OH(5S,6R)/24:1(15Z)); PA(20:4(8Z,11Z,14Z,17Z)-2OH(5S,6R)/2:0); PA(20:4(8Z,11Z,14Z,17Z)-2OH(5S,6R)/8:0); PA(20:4(8Z,11Z,14Z,17Z)-2OH(5S,6R)/a-13:0); PA(20:4(8Z,11Z,14Z,17Z)-2OH(5S,6R)/a-15:0); PA(20:4(8Z,11Z,14Z,17Z)-2OH(5S,6R)/a-17:0); PA(20:4(8Z,11Z,14Z,17Z)-2OH(5S,6R)/a-21:0); PA(20:4(8Z,11Z,14Z,17Z)-2OH(5S,6R)/a-25:0); PA(20:4(8Z,11Z,14Z,17Z)-2OH(5S,6R)/i-12:0); PA(20:4(8Z,11Z,14Z,17Z)-2OH(5S,6R)/i-13:0); PA(20:4(8Z,11Z,14Z,17Z)-2OH(5S,6R)/i-14:0); PA(20:4(8Z,11Z,14Z,17Z)-2OH(5S,6R)/i-15:0); PA(20:4(8Z,11Z,14Z,17Z)-2OH(5S,6R)/i-16:0); PA(20:4(8Z,11Z,14Z,17Z)-2OH(5S,6R)/i-17:0); PA(20:4(8Z,11Z,14Z,17Z)-2OH(5S,6R)/i-18:0); PA(20:4(8Z,11Z,14Z,17Z)-2OH(5S,6R)/i-19:0); PA(20:4(8Z,11Z,14Z,17Z)-2OH(5S,6R)/i-20:0); PA(20:4(8Z,11Z,14Z,17Z)-2OH(5S,6R)/i-21:0); PA(20:4(8Z,11Z,14Z,17Z)-2OH(5S,6R)/i-22:0); PA(20:4(8Z,11Z,14Z,17Z)-2OH(5S,6R)/i-24:0); PA(20:4(8Z,11Z,14Z,17Z)-2OH(5S,6R)/P-16:0); PA(20:4(8Z,11Z,14Z,17Z)/14:0); PA(20:4(8Z,11Z,14Z,17Z)/14:1(9Z)); PA(20:4(8Z,11Z,14Z,17Z)/15:0); PA(20:4(8Z,11Z,14Z,17Z)/16:0); PA(20:4(8Z,11Z,14Z,17Z)/16:1(9Z)); PA(20:4(8Z,11Z,14Z,17Z)/18:0); PA(20:4(8Z,11Z,14Z,17Z)/18:1(11Z)); PA(20:4(8Z,11Z,14Z,17Z)/18:1(12Z)-2OH(9,10)); PA(20:4(8Z,11Z,14Z,17Z)/18:1(12Z)-O(9S,10R)); PA(20:4(8Z,11Z,14Z,17Z)/18:1(9Z)); PA(20:4(8Z,11Z,14Z,17Z)/18:1(9Z)-O(12,13)); PA(20:4(8Z,11Z,14Z,17Z)/18:2(10E,12Z)+=O(9)); PA(20:4(8Z,11Z,14Z,17Z)/18:2(9Z,11E)+=O(13)); PA(20:4(8Z,11Z,14Z,17Z)/18:2(9Z,12Z)); PA(20:4(8Z,11Z,14Z,17Z)/18:3(10,12,15)-OH(9)); PA(20:4(8Z,11Z,14Z,17Z)/18:3(6Z,9Z,12Z)); PA(20:4(8Z,11Z,14Z,17Z)/18:3(9,11,15)-OH(13)); PA(20:4(8Z,11Z,14Z,17Z)/18:3(9Z,12Z,15Z)); PA(20:4(8Z,11Z,14Z,17Z)/18:4(6Z,9Z,12Z,15Z)); PA(20:4(8Z,11Z,14Z,17Z)/20:0); PA(20:4(8Z,11Z,14Z,17Z)/20:1(11Z)); PA(20:4(8Z,11Z,14Z,17Z)/20:2(11Z,14Z)); PA(20:4(8Z,11Z,14Z,17Z)/20:3(5Z,11Z,14Z)-O(8,9)); PA(20:4(8Z,11Z,14Z,17Z)/20:3(5Z,8Z,11Z)); PA(20:4(8Z,11Z,14Z,17Z)/20:3(5Z,8Z,11Z)-O(14R,15S)); PA(20:4(8Z,11Z,14Z,17Z)/20:3(5Z,8Z,14Z)-O(11S,12R)); PA(20:4(8Z,11Z,14Z,17Z)/20:3(6,8,11)-OH(5)); PA(20:4(8Z,11Z,14Z,17Z)/20:3(8Z,11Z,14Z)); PA(20:4(8Z,11Z,14Z,17Z)/20:3(8Z,11Z,14Z)-2OH(5,6)); PA(20:4(8Z,11Z,14Z,17Z)/20:3(8Z,11Z,14Z)-O(5,6)); PA(20:4(8Z,11Z,14Z,17Z)/20:4(5E,8Z,12Z,14Z)-OH(11R)); PA(20:4(8Z,11Z,14Z,17Z)/20:4(5Z,7E,11Z,14Z)-OH(9)); PA(20:4(8Z,11Z,14Z,17Z)/20:4(5Z,8Z,10E,14Z)-OH(12S)); PA(20:4(8Z,11Z,14Z,17Z)/20:4(5Z,8Z,11Z,13E)+=O(15)); PA(20:4(8Z,11Z,14Z,17Z)/20:4(5Z,8Z,11Z,13E)-OH(15S)); PA(20:4(8Z,11Z,14Z,17Z)/20:4(5Z,8Z,11Z,14Z)); PA(20:4(8Z,11Z,14Z,17Z)/20:4(5Z,8Z,11Z,14Z)-OH(16R)); PA(20:4(8Z,11Z,14Z,17Z)/20:4(5Z,8Z,11Z,14Z)-OH(17)); PA(20:4(8Z,11Z,14Z,17Z)/20:4(5Z,8Z,11Z,14Z)-OH(18R)); PA(20:4(8Z,11Z,14Z,17Z)/20:4(5Z,8Z,11Z,14Z)-OH(19S)); PA(20:4(8Z,11Z,14Z,17Z)/20:4(5Z,8Z,11Z,14Z)-OH(20)); PA(20:4(8Z,11Z,14Z,17Z)/20:4(6E,8Z,11Z,13E)-2OH(5S,15S)); PA(20:4(8Z,11Z,14Z,17Z)/20:4(6E,8Z,11Z,14Z)+=O(5)); PA(20:4(8Z,11Z,14Z,17Z)/20:4(6E,8Z,11Z,14Z)-OH(5S)); PA(20:4(8Z,11Z,14Z,17Z)/20:4(6Z,8E,10E,14Z)-2OH(5S,12R)); PA(20:4(8Z,11Z,14Z,17Z)/20:4(7E,9E,11Z,13E)-3OH(5S,6R,15S)); PA(20:4(8Z,11Z,14Z,17Z)/20:4(8Z,11Z,14Z,17Z)); PA(20:4(8Z,11Z,14Z,17Z)/20:4(8Z,11Z,14Z,17Z)-2OH(5S,6R)); PA(20:4(8Z,11Z,14Z,17Z)/20:5(5Z,8Z,10E,14Z,17Z)-OH(12)); PA(20:4(8Z,11Z,14Z,17Z)/20:5(5Z,8Z,11Z,14Z,16E)-OH(18)); PA(20:4(8Z,11Z,14Z,17Z)/20:5(5Z,8Z,11Z,14Z,16E)-OH(18R)); PA(20:4(8Z,11Z,14Z,17Z)/20:5(5Z,8Z,11Z,14Z,17Z)); PA(20:4(8Z,11Z,14Z,17Z)/20:5(6E,8Z,11Z,14Z,17Z)-OH(5)); PA(20:4(8Z,11Z,14Z,17Z)/20:5(7Z,9Z,11E,13E,17Z)-3OH(5,6,15)); PA(20:4(8Z,11Z,14Z,17Z)/22:0); PA(20:4(8Z,11Z,14Z,17Z)/22:1(13Z)); PA(20:4(8Z,11Z,14Z,17Z)/22:2(13Z,16Z)); PA(20:4(8Z,11Z,14Z,17Z)/22:4(7Z,10Z,13Z,16Z)); PA(20:4(8Z,11Z,14Z,17Z)/22:5(4Z,7Z,10Z,13Z,16Z)); PA(20:4(8Z,11Z,14Z,17Z)/22:5(4Z,7Z,10Z,13Z,19Z)-O(16,17)); PA(20:4(8Z,11Z,14Z,17Z)/22:5(7Z,10Z,13Z,16Z,19Z)); PA(20:4(8Z,11Z,14Z,17Z)/22:6(4Z,7Z,10Z,12E,16Z,19Z)-OH(14)); PA(20:4(8Z,11Z,14Z,17Z)/22:6(4Z,7Z,10Z,13E,15E,19Z)-OH(17)); PA(20:4(8Z,11Z,14Z,17Z)/22:6(4Z,7Z,10Z,13Z,16Z,19Z)); PA(20:4(8Z,11Z,14Z,17Z)/22:6(4Z,7Z,11E,13Z,15E,19Z)-2OH(10S,17)); PA(20:4(8Z,11Z,14Z,17Z)/22:6(4Z,8Z,10Z,13Z,16Z,19Z)-OH(7)); PA(20:4(8Z,11Z,14Z,17Z)/22:6(5Z,7Z,10Z,13Z,16Z,19Z)-OH(4)); PA(20:4(8Z,11Z,14Z,17Z)/22:6(5Z,8E,10Z,13Z,15E,19Z)-2OH(7S, 17S)); PA(20:4(8Z,11Z,14Z,17Z)/24:0); PA(20:4(8Z,11Z,14Z,17Z)/24:1(15Z)); PA(20:4(8Z,11Z,14Z,17Z)/5-iso PGF2VI); PA(20:4(8Z,11Z,14Z,17Z)/6 keto-PGF1alpha); PA(20:4(8Z,11Z,14Z,17Z)/LTE4); PA(20:4(8Z,11Z,14Z,17Z)/PGD1); PA(20:4(8Z,11Z,14Z,17Z)/PGD2); PA(20:4(8Z,11Z,14Z,17Z)/PGE1); PA(20:4(8Z,11Z,14Z,17Z)/PGE2); PA(20:4(8Z,11Z,14Z,17Z)/PGF1alpha); PA(20:4(8Z,11Z,14Z,17Z)/PGF2alpha); PA(20:4(8Z,11Z,14Z,17Z)/PGJ2); PA(20:4(8Z,11Z,14Z,17Z)/TXB2); PA(20:5(5Z,8Z,10E,14Z,17Z)-OH(12)/10:0); PA(20:5(5Z,8Z,10E,14Z,17Z)-OH(12)/12:0); PA(20:5(5Z,8Z,10E,14Z,17Z)-OH(12)/13:0); PA(20:5(5Z,8Z,10E,14Z,17Z)-OH(12)/14:0); PA(20:5(5Z,8Z,10E,14Z,17Z)-OH(12)/14:1(9Z)); PA(20:5(5Z,8Z,10E,14Z,17Z)-OH(12)/15:0); PA(20:5(5Z,8Z,10E,14Z,17Z)-OH(12)/16:0); PA(20:5(5Z,8Z,10E,14Z,17Z)-OH(12)/16:1(9Z)); PA(20:5(5Z,8Z,10E,14Z,17Z)-OH(12)/17:0); PA(20:5(5Z,8Z,10E,14Z,17Z)-OH(12)/18:0); PA(20:5(5Z,8Z,10E,14Z,17Z)-OH(12)/18:1(11Z)); PA(20:5(5Z,8Z,10E,14Z,17Z)-OH(12)/18:1(9Z)); PA(20:5(5Z,8Z,10E,14Z,17Z)-OH(12)/18:2(9Z,11Z)); PA(20:5(5Z,8Z,10E,14Z,17Z)-OH(12)/18:2(9Z,12Z)); PA(20:5(5Z,8Z,10E,14Z,17Z)-OH(12)/18:3(6Z,9Z,12Z)); PA(20:5(5Z,8Z,10E,14Z,17Z)-OH(12)/18:3(9Z,12Z,15Z)); PA(20:5(5Z,8Z,10E,14Z,17Z)-OH(12)/18:4(6Z,9Z,12Z,15Z)); PA(20:5(5Z,8Z,10E,14Z,17Z)-OH(12)/19:0); PA(20:5(5Z,8Z,10E,14Z,17Z)-OH(12)/19:2(10Z,13Z)); PA(20:5(5Z,8Z,10E,14Z,17Z)-OH(12)/20:0); PA(20:5(5Z,8Z,10E,14Z,17Z)-OH(12)/20:1(11Z)); PA(20:5(5Z,8Z,10E,14Z,17Z)-OH(12)/20:2(11Z,14Z)); PA(20:5(5Z,8Z,10E,14Z,17Z)-OH(12)/20:3(5Z,8Z,11Z)); PA(20:5(5Z,8Z,10E,14Z,17Z)-OH(12)/20:3(8Z,11Z,14Z)); PA(20:5(5Z,8Z,10E,14Z,17Z)-OH(12)/20:4(5Z,8Z,11Z,14Z)); PA(20:5(5Z,8Z,10E,14Z,17Z)-OH(12)/20:4(8Z,11Z,14Z,17Z)); PA(20:5(5Z,8Z,10E,14Z,17Z)-OH(12)/20:5(5Z,8Z,11Z,14Z,17Z)); PA(20:5(5Z,8Z,10E,14Z,17Z)-OH(12)/21:0); PA(20:5(5Z,8Z,10E,14Z,17Z)-OH(12)/22:0); PA(20:5(5Z,8Z,10E,14Z,17Z)-OH(12)/22:1(13Z)); PA(20:5(5Z,8Z,10E,14Z,17Z)-OH(12)/22:2(13Z,16Z)); PA(20:5(5Z,8Z,10E,14Z,17Z)-OH(12)/22:4(7Z,10Z,13Z,16Z)); PA(20:5(5Z,8Z,10E,14Z,17Z)-OH(12)/22:5(4Z,7Z,10Z,13Z,16Z)); PA(20:5(5Z,8Z,10E,14Z,17Z)-OH(12)/22:5(7Z,10Z,13Z,16Z,19Z)); PA(20:5(5Z,8Z,10E,14Z,17Z)-OH(12)/22:6(4Z,7Z,10Z,13Z,16Z,19Z)); PA(20:5(5Z,8Z,10E,14Z,17Z)-OH(12)/24:0); PA(20:5(5Z,8Z,10E,14Z,17Z)-OH(12)/24:1(15Z)); PA(20:5(5Z,8Z,10E,14Z,17Z)-OH(12)/2:0); PA(20:5(5Z,8Z,10E,14Z,17Z)-OH(12)/8:0); PA(20:5(5Z,8Z,10E,14Z,17Z)-OH(12)/a-13:0); PA(20:5(5Z,8Z,10E,14Z,17Z)-OH(12)/a-15:0); PA(20:5(5Z,8Z,10E,14Z,17Z)-OH(12)/a-17:0); PA(20:5(5Z,8Z,10E,14Z,17Z)-OH(12)/a-21:0); PA(20:5(5Z,8Z,10E,14Z,17Z)-OH(12)/a-25:0); PA(20:5(5Z,8Z,10E,14Z,17Z)-OH(12)/i-12:0); PA(20:5(5Z,8Z,10E,14Z,17Z)-OH(12)/i-13:0); PA(20:5(5Z,8Z,10E,14Z,17Z)-OH(12)/i-14:0); PA(20:5(5Z,8Z,10E,14Z,17Z)-OH(12)/i-15:0); PA(20:5(5Z,8Z,10E,14Z,17Z)-OH(12)/i-16:0); PA(20:5(5Z,8Z,10E,14Z,17Z)-OH(12)/i-17:0); PA(20:5(5Z,8Z,10E,14Z,17Z)-OH(12)/i-18:0); PA(20:5(5Z,8Z,10E,14Z,17Z)-OH(12)/i-19:0); PA(20:5(5Z,8Z,10E,14Z,17Z)-OH(12)/i-20:0); PA(20:5(5Z,8Z,10E,14Z,17Z)-OH(12)/i-21:0); PA(20:5(5Z,8Z,10E,14Z,17Z)-OH(12)/i-22:0); PA(20:5(5Z,8Z,10E,14Z,17Z)-OH(12)/i-24:0); PA(20:5(5Z,8Z,10E,14Z,17Z)-OH(12)/P-16:0); PA(20:5(5Z,8Z,11Z,14Z,16E)-OH(18)/10:0); PA(20:5(5Z,8Z,11Z,14Z,16E)-OH(18)/12:0); PA(20:5(5Z,8Z,11Z,14Z,16E)-OH(18)/13:0); PA(20:5(5Z,8Z,11Z,14Z,16E)-OH(18)/14:0); PA(20:5(5Z,8Z,11Z,14Z,16E)-OH(18)/14:1(9Z)); PA(20:5(5Z,8Z,11Z,14Z,16E)-OH(18)/15:0); PA(20:5(5Z,8Z,11Z,14Z,16E)-OH(18)/16:0); PA(20:5(5Z,8Z,11Z,14Z,16E)-OH(18)/16:1(9Z)); PA(20:5(5Z,8Z,11Z,14Z,16E)-OH(18)/17:0); PA(20:5(5Z,8Z,11Z,14Z,16E)-OH(18)/18:0); PA(20:5(5Z,8Z,11Z,14Z,16E)-OH(18)/18:1(11Z)); PA(20:5(5Z,8Z,11Z,14Z,16E)-OH(18)/18:1(9Z)); PA(20:5(5Z,8Z,11Z,14Z,16E)-OH(18)/18:2(9Z,11Z)); PA(20:5(5Z,8Z,11Z,14Z,16E)-OH(18)/18:2(9Z,12Z)); PA(20:5(5Z,8Z,11Z,14Z,16E)-OH(18)/18:3(6Z,9Z,12Z)); PA(20:5(5Z,8Z,11Z,14Z,16E)-OH(18)/18:3(9Z,12Z,15Z)); PA(20:5(5Z,8Z,11Z,14Z,16E)-OH(18)/18:4(6Z,9Z,12Z,15Z)); PA(20:5(5Z,8Z,11Z,14Z,16E)-OH(18)/19:0); PA(20:5(5Z,8Z,11Z,14Z,16E)-OH(18)/19:2(10Z,13Z)); PA(20:5(5Z,8Z,11Z,14Z,16E)-OH(18)/20:0); PA(20:5(5Z,8Z,11Z,14Z,16E)-OH(18)/20:1(11Z)); PA(20:5(5Z,8Z,11Z,14Z,16E)-OH(18)/20:2(11Z,14Z)); PA(20:5(5Z,8Z,11Z,14Z,16E)-OH(18)/20:3(5Z,8Z,11Z)); PA(20:5(5Z,8Z,11Z,14Z,16E)-OH(18)/20:3(8Z,11Z,14Z)); PA(20:5(5Z,8Z,11Z,14Z,16E)-OH(18)/20:4(5Z,8Z,11Z,14Z)); PA(20:5(5Z,8Z,11Z,14Z,16E)-OH(18)/20:4(8Z,11Z,14Z,17Z)); PA(20:5(5Z,8Z,11Z,14Z,16E)-OH(18)/20:5(5Z,8Z,11Z,14Z,17Z)); PA(20:5(5Z,8Z,11Z,14Z,16E)-OH(18)/21:0); PA(20:5(5Z,8Z,11Z,14Z,16E)-OH(18)/22:0); PA(20:5(5Z,8Z,11Z,14Z,16E)-OH(18)/22:1(13Z)); PA(20:5(5Z,8Z,11Z,14Z,16E)-OH(18)/22:2(13Z,16Z)); PA(20:5(5Z,8Z,11Z,14Z,16E)-OH(18)/22:4(7Z,10Z,13Z,16Z)); PA(20:5(5Z,8Z,11Z,14Z,16E)-OH(18)/22:5(4Z,7Z,10Z,13Z,16Z)); PA(20:5(5Z,8Z,11Z,14Z,16E)-OH(18)/22:5(7Z,10Z,13Z,16Z,19Z)); PA(20:5(5Z,8Z,11Z,14Z,16E)-OH(18)/22:6(4Z,7Z,10Z,13Z,16Z,19Z)); PA(20:5(5Z,8Z,11Z,14Z,16E)-OH(18)/24:0); PA(20:5(5Z,8Z,11Z,14Z,16E)-OH(18)/24:1(15Z)); PA(20:5(5Z,8Z,11Z,14Z,16E)-OH(18)/2:0); PA(20:5(5Z,8Z,11Z,14Z,16E)-OH(18)/8:0); PA(20:5(5Z,8Z,11Z,14Z,16E)-OH(18)/a-13:0); PA(20:5(5Z,8Z,11Z,14Z,16E)-OH(18)/a-15:0); PA(20:5(5Z,8Z,11Z,14Z,16E)-OH(18)/a-17:0); PA(20:5(5Z,8Z,11Z,14Z,16E)-OH(18)/a-21:0); PA(20:5(5Z,8Z,11Z,14Z,16E)-OH(18)/a-25:0); PA(20:5(5Z,8Z,11Z,14Z,16E)-OH(18)/i-12:0); PA(20:5(5Z,8Z,11Z,14Z,16E)-OH(18)/i-13:0); PA(20:5(5Z,8Z,11Z,14Z,16E)-OH(18)/i-14:0); PA(20:5(5Z,8Z,11Z,14Z,16E)-OH(18)/i-15:0); PA(20:5(5Z,8Z,11Z,14Z,16E)-OH(18)/i-16:0); PA(20:5(5Z,8Z,11Z,14Z,16E)-OH(18)/i-17:0); PA(20:5(5Z,8Z,11Z,14Z,16E)-OH(18)/i-18:0); PA(20:5(5Z,8Z,11Z,14Z,16E)-OH(18)/i-19:0); PA(20:5(5Z,8Z,11Z,14Z,16E)-OH(18)/i-20:0); PA(20:5(5Z,8Z,11Z,14Z,16E)-OH(18)/i-21:0); PA(20:5(5Z,8Z,11Z,14Z,16E)-OH(18)/i-22:0); PA(20:5(5Z,8Z,11Z,14Z,16E)-OH(18)/i-24:0); PA(20:5(5Z,8Z,11Z,14Z,16E)-OH(18)/P-16:0); PA(20:5(5Z,8Z,11Z,14Z,16E)-OH(18R)/10:0); PA(20:5(5Z,8Z,11Z,14Z,16E)-OH(18R)/12:0); PA(20:5(5Z,8Z,11Z,14Z,16E)-OH(18R)/13:0); PA(20:5(5Z,8Z,11Z,14Z,16E)-OH(18R)/14:0); PA(20:5(5Z,8Z,11Z,14Z,16E)-OH(18R)/14:1(9Z)); PA(20:5(5Z,8Z,11Z,14Z,16E)-OH(18R)/15:0); PA(20:5(5Z,8Z,11Z,14Z,16E)-OH(18R)/16:0); PA(20:5(5Z,8Z,11Z,14Z,16E)-OH(18R)/16:1(9Z)); PA(20:5(5Z,8Z,11Z,14Z,16E)-OH(18R)/17:0); PA(20:5(5Z,8Z,11Z,14Z,16E)-OH(18R)/18:0); PA(20:5(5Z,8Z,11Z,14Z,16E)-OH(18R)/18:1(11Z)); PA(20:5(5Z,8Z,11Z,14Z,16E)-OH(18R)/18:1(9Z)); PA(20:5(5Z,8Z,11Z,14Z,16E)-OH(18R)/18:2(9Z,11Z)); PA(20:5(5Z,8Z,11Z,14Z,16E)-OH(18R)/18:2(9Z,12Z)); PA(20:5(5Z,8Z,11Z,14Z,16E)-OH(18R)/18:3(6Z,9Z,12Z)); PA(20:5(5Z,8Z,11Z,14Z,16E)-OH(18R)/18:3(9Z,12Z,15Z)); PA(20:5(5Z,8Z,11Z,14Z,16E)-OH(18R)/18:4(6Z,9Z,12Z,15Z)); PA(20:5(5Z,8Z,11Z,14Z,16E)-OH(18R)/19:0); PA(20:5(5Z,8Z,11Z,14Z,16E)-OH(18R)/19:2(10Z,13Z)); PA(20:5(5Z,8Z,11Z,14Z,16E)-OH(18R)/20:0); PA(20:5(5Z,8Z,11Z,14Z,16E)-OH(18R)/20:1(11Z)); PA(20:5(5Z,8Z,11Z,14Z,16E)-OH(18R)/20:2(11Z,14Z)); PA(20:5(5Z,8Z,11Z,14Z,16E)-OH(18R)/20:3(5Z,8Z,11Z)); PA(20:5(5Z,8Z,11Z,14Z,16E)-OH(18R)/20:3(8Z,11Z,14Z)); PA(20:5(5Z,8Z,11Z,14Z,16E)-OH(18R)/20:4(5Z,8Z,11Z,14Z)); PA(20:5(5Z,8Z,11Z,14Z,16E)-OH(18R)/20:4(8Z,11Z,14Z,17Z)); PA(20:5(5Z,8Z,11Z,14Z,16E)-OH(18R)/20:5(5Z,8Z,11Z,14Z,17Z)); PA(20:5(5Z,8Z,11Z,14Z,16E)-OH(18R)/21:0); PA(20:5(5Z,8Z,11Z,14Z,16E)-OH(18R)/22:0); PA(20:5(5Z,8Z,11Z,14Z,16E)-OH(18R)/22:1(13Z)); PA(20:5(5Z,8Z,11Z,14Z,16E)-OH(18R)/22:2(13Z,16Z)); PA(20:5(5Z,8Z,11Z,14Z,16E)-OH(18R)/22:4(7Z,10Z,13Z,16Z)); PA(20:5(5Z,8Z,11Z,14Z,16E)-OH(18R)/22:5(4Z,7Z,10Z,13Z,16Z)); PA(20:5(5Z,8Z,11Z,14Z,16E)-OH(18R)/22:5(7Z,10Z,13Z,16Z,19Z)); PA(20:5(5Z,8Z,11Z,14Z,16E)-OH(18R)/22:6(4Z,7Z,10Z,13Z,16Z,19Z)); PA(20:5(5Z,8Z,11Z,14Z,16E)-OH(18R)/24:0); PA(20:5(5Z,8Z,11Z,14Z,16E)-OH(18R)/24:1(15Z)); PA(20:5(5Z,8Z,11Z,14Z,16E)-OH(18R)/2:0); PA(20:5(5Z,8Z,11Z,14Z,16E)-OH(18R)/8:0); PA(20:5(5Z,8Z,11Z,14Z,16E)-OH(18R)/a-13:0); PA(20:5(5Z,8Z,11Z,14Z,16E)-OH(18R)/a-15:0); PA(20:5(5Z,8Z,11Z,14Z,16E)-OH(18R)/a-17:0); PA(20:5(5Z,8Z,11Z,14Z,16E)-OH(18R)/a-21:0); PA(20:5(5Z,8Z,11Z,14Z,16E)-OH(18R)/a-25:0); PA(20:5(5Z,8Z,11Z,14Z,16E)-OH(18R)/i-12:0); PA(20:5(5Z,8Z,11Z,14Z,16E)-OH(18R)/i-13:0); PA(20:5(5Z,8Z,11Z,14Z,16E)-OH(18R)/i-14:0); PA(20:5(5Z,8Z,11Z,14Z,16E)-OH(18R)/i-15:0); PA(20:5(5Z,8Z,11Z,14Z,16E)-OH(18R)/i-16:0); PA(20:5(5Z,8Z,11Z,14Z,16E)-OH(18R)/i-17:0); PA(20:5(5Z,8Z,11Z,14Z,16E)-OH(18R)/i-18:0); PA(20:5(5Z,8Z,11Z,14Z,16E)-OH(18R)/i-19:0); PA(20:5(5Z,8Z,11Z,14Z,16E)-OH(18R)/i-20:0); PA(20:5(5Z,8Z,11Z,14Z,16E)-OH(18R)/i-21:0); PA(20:5(5Z,8Z,11Z,14Z,16E)-OH(18R)/i-22:0); PA(20:5(5Z,8Z,11Z,14Z,16E)-OH(18R)/i-24:0); PA(20:5(5Z,8Z,11Z,14Z,16E)-OH(18R)/P-16:0); PA(20:5(5Z,8Z,11Z,14Z,17Z)/14:0); PA(20:5(5Z,8Z,11Z,14Z,17Z)/14:1(9Z)); PA(20:5(5Z,8Z,11Z,14Z,17Z)/15:0); PA(20:5(5Z,8Z,11Z,14Z,17Z)/16:0); PA(20:5(5Z,8Z,11Z,14Z,17Z)/16:1(9Z)); PA(20:5(5Z,8Z,11Z,14Z,17Z)/18:0); PA(20:5(5Z,8Z,11Z,14Z,17Z)/18:1(11Z))